output_orthofinder_from_IAI1 (PaulineGHG/aucomana): lipoate biosynthesis and incorporation (yeast)
Organism: an organism or community that the file does not name
3 reactions and 1 gene.

1. lipoate synthase
   2 S-adenosyl-L-methionine + a [glycine-cleavage complex H protein] N6-octanoyl-L-lysine + 2 a sulfurated + 2 a reduced [2Fe-2S] ferredoxin → a [glycine-cleavage complex H protein] N6-[(R)-lipoyl]-L-lysine + 2 L-methionine + 2 5'-deoxyadenosine + 2 an unsulfurated + 2 an oxidized [2Fe-2S] ferredoxin  (cytosol)
   Genes: c0718

2. lipoate synthase
   2 S-adenosyl-L-methionine + a [pyruvate dehydrogenase E2 protein] N6-octanoyl-L-lysine + 2 a sulfurated + 2 a reduced [2Fe-2S] ferredoxin → a [pyruvate dehydrogenase E2 protein] N6-lipoyl-L-lysine + 2 L-methionine + 2 5'-deoxyadenosine + 2 an unsulfurated + 2 an oxidized [2Fe-2S] ferredoxin  (cytosol)
   Genes: c0718

3. lipoate synthase
   2 S-adenosyl-L-methionine + a [2-oxoglutarate-dehydrogenase E2 protein] N6-octanoyl-L-lysine + 2 a sulfurated + 2 a reduced [2Fe-2S] ferredoxin → a [2-oxoglutarate dehydrogenase E2 protein] N6-lipoyl-L-lysine + 2 L-methionine + 2 5'-deoxyadenosine + 2 an unsulfurated + 2 an oxidized [2Fe-2S] ferredoxin  (cytosol)
   Genes: c0718